KBase model GCF_000147355.1: genome-scale metabolic model of Sulfurimonas autotrophica DSM 16294

The model has 946 reactions, 933 metabolites and 547 genes. Metabolites by compartment: cytosol 881, extracellular space 52.
The model file names no subsystems; reactions are grouped by the subsystem or pathway that their identifiers have in BiGG, VMH, KEGG or MetaCyc, so a group may be only a fragment of its pathway.

Subsystems (reactions, genes):
- Reactions with no subsystem: 217, 159
- Glycerophospholipid metabolism: 101, 13
- Exchange and demand reactions: 55, 0
- Transport: 42, 23
- Purine metabolism: 40, 30
- Fatty acid biosynthesis: 29, 9
- Pyrimidine metabolism: 28, 20
- Porphyrin and chlorophyll metabolism: 26, 18
- Phenylalanine, tyrosine and tryptophan biosynthesis: 19, 17
- Lipopolysaccharide biosynthesis: 18, 11
- Arginine and proline metabolism: 17, 12
- Glycolysis / Gluconeogenesis: 16, 26
- Folate biosynthesis: 15, 10
- Cysteine and methionine metabolism: 13, 12
- Oxidative Phosphorylation: 13, 23
- Glycine, serine and threonine metabolism: 13, 16
- Terpenoid backbone biosynthesis: 12, 6
- Pantothenate and CoA biosynthesis: 11, 9
- Histidine metabolism: 11, 10
- Alanine, aspartate and glutamate metabolism: 11, 15
- Amino sugar and nucleotide sugar metabolism: 11, 11
- Ubiquinone and other terpenoid-quinone biosynthesis: 11, 3
- Nicotinate and nicotinamide metabolism: 10, 8
- Lipopolysaccharide Biosynthesis / Recycling: 10, 0
- Riboflavin metabolism: 9, 6
- Inorganic Ion Transport and Metabolism: 8, 13
- Citrate cycle (TCA cycle): 8, 7
- Valine, leucine and isoleucine biosynthesis: 8, 6
- Lysine biosynthesis: 8, 5
- Peptidoglycan biosynthesis: 7, 4
- One carbon pool by folate: 7, 4
- Fructose and mannose metabolism: 6, 6
- Vitamin B6 metabolism: 6, 6
- Cofactor and Prosthetic Group Biosynthesis: 5, 5
- Thiamine metabolism: 5, 3
- Nitrogen metabolism: 5, 9
- Pyruvate metabolism: 5, 5
- Pentose phosphate pathway: 5, 7
- Glyoxylate and dicarboxylate metabolism: 5, 7
- Propanoate metabolism: 5, 4
- Streptomycin biosynthesis: 4, 6
- Methane metabolism: 3, 4
- Transport, Inner Membrane: 3, 4
- Valine, leucine and isoleucine degradation: 3, 1
- Galactose metabolism: 3, 4
- D-Glutamine and D-glutamate metabolism: 3, 3
- Biotin metabolism: 3, 3
- beta-Alanine metabolism: 3, 3
- Lysine degradation: 2, 1
- Cysteine Metabolism: 2, 3
- Phenylalanine metabolism: 2, 2
- Lipid A-core biosynthesis (E. coli K-12): 2, 3
- Taurine and hypotaurine metabolism: 2, 2
- Carbon fixation in photosynthetic organisms: 2, 4
- superpathway of chorismate metabolism: 2, 1
- Citric Acid Cycle: 2, 4
- Glutathione metabolism: 2, 3
- adenosylcobalamin biosynthesis II (aerobic): 2, 1
- D-Alanine metabolism: 2, 1
- aerobic respiration I (cytochrome c): 2, 6
- Transport, extracellular: 2, 2
- long-chain fatty acid activation: 2, 1
- Glycerolipid metabolism: 2, 1
- S-adenosyl-L-methionine cycle I: 1, 1
- superpathway of (Kdo)2-lipid A biosynthesis: 1, 1
- (aminomethyl)phosphonate degradation: 1, 1
- Transport, Vacuolar: 1, 0
- Purine and Pyrimidine Biosynthesis: 1, 1
- superpathway of phospholipid biosynthesis I (bacteria): 1, 2
- Peptidoglycan Metabolism: 1, 1
- Aminobenzoate degradation: 1, 1
- Pentose and glucuronate interconversions: 1, 1
- Naphthalene degradation: 1, 1
- Lipoic acid metabolism: 1, 1
- superoxide radicals degradation: 1, 1
- Oxidoreduction of electron transfer metabolites: 1, 14
- rubber biosynthesis: 1, 1
- ATP biosynthesis: 1, 5
- Butanoate metabolism: 1, 1
- Starch and sucrose metabolism: 1, 1
- enterobacterial common antigen biosynthesis: 1, 1
- Selenocompound metabolism: 1, 1
- Central Metabolism: 1, 4
- Carbon fixation pathways in prokaryotes: 1, 4
- Channel-type facilitator: 1, 2
- Styrene degradation: 1, 1
- Biosynthesis of siderophore group nonribosomal peptides: 1, 1
- Nucleotide Metabolism: 1, 2
- arsenic detoxification (mammals): 1, 1
- superpathway of histidine, purine, and pyrimidine biosynthesis: 1, 1
- Tryptophan metabolism: 1, 1
- sedoheptulose bisphosphate bypass: 1, 1
- superpathway of purine nucleotides de novo biosynthesis II: 1, 1
- Fatty acid activation: 1, 1
- L-isoleucine degradation I: 1, 0
- Fatty acid synthesis: 1, 0
- Teichoic acid biosynthesis: 1, 0
- L-lysine biosynthesis I: 1, 0
- Toluene degradation: 1, 0
- Threonine and Lysine Metabolism: 1, 0
- L-leucine degradation I: 1, 0
- Lipids: 1, 0
- Valine, leucine, and isoleucine metabolism: 1, 0

Biomass reaction GramNegativeBiomass auto biomass: 35.5403 H2O + 40.1102 ATP + 0.00309647 NAD + 0.00309647 NADP + 0.00309647 CoA + 0.00309647 FAD + 0.00309647 Pyridoxal phosphate + 0.00309647 S-Adenosyl-L-methionine + 0.219088 L-Glutamate + 0.00309647 Heme + 0.00309647 Mn2+ + 0.50987 Glycine + 0.00309647 Zn2+ + 0.427934 L-Alanine + 0.135407 GTP + 0.285438 L-Lysine + 0.200831 L-Aspartate + 0.00309647 GSH + 0.00309647 Sulfate + 0.246697 L-Arginine + 0.0841036 CTP + 0.219088 L-Glutamine + 0.179456 L-Serine + 0.00309647 TPP + 0.00309647 Cu2+ + 0.127801 L-Methionine + 0.0908319 UTP + 0.00309647 Ca2+ + 0.0472019 L-Tryptophan + 0.154519 L-Phenylalanine + 0.120677 L-Tyrosine + 0.0761465 L-Cysteine + 0.00309647 Tetrahydrofolate + 0.00309647 Cl- + 0.375389 L-Leucine + 0.020766 dATP + 0.00309647 Putrescine + 0.0792636 L-Histidine + 0.184355 L-Proline + 0.200831 L-Asparagine + 0.00309647 Co2+ + 0.352233 L-Valine + 0.211073 L-Threonine + 0.00309647 Calomide + 0.00309647 10-Formyltetrahydrofolate + 0.00309647 K+ + 0.00309647 Riboflavin + 0.0112803 dGTP + 0.00309647 Mg + 0.00309647 Spermidine + 0.241799 L-Isoleucine + 0.00309647 5-Methyltetrahydrofolate + 0.0112803 dCTP + 0.020766 TTP + 0.00309647 Siroheme + 0.0250106 Bactoprenyl diphosphate + 0.00309647 Fe2+ + 0.00309647 fe3 + 0.00309647 ACP + 0.00309647 2-Demethylmenaquinone 8 + 0.0250106 core oligosaccharide lipid A + 0.00309647 Menaquinone 8 + 0.010648 phosphatidylethanolamine dioctadecanoyl + 0.010648 Phosphatidylglycerol dioctadecanoyl + 0.00309647 Ubiquinone-8 + 0.0250106 Peptidoglycan polymer (n subunits) + 0.010648 Diisoheptadecanoylphosphatidylethanolamine + 0.010648 Dianteisoheptadecanoylphosphatidylethanolamine + 0.010648 Diisoheptadecanoylphosphatidylglycerol + 0.010648 Dianteisoheptadecanoylphosphatidylglycerol + 0.010648 Stearoylcardiolipin (B. subtilis) + 0.010648 Isoheptadecanoylcardiolipin (B. subtilis) + 0.010648 Anteisoheptadecanoylcardiolipin (B. subtilis) + Protein biosynthesis + DNA replication + RNA transcription => 40 ADP + 39.9969 Phosphate + 0.484611 PPi + 40 H+ + 0.00309647 Dimethylbenzimidazole + 0.00309647 Cobinamide + Biomass + 0.00309647 apo-ACP + 0.0250106 Peptidoglycan polymer (n-1 subunits)